# De Novo Triacylglycerol Biosynthesis TG(14:1(9Z)/20:3(5Z,8Z,11Z)/20:1(11Z)) (SMP0020883, PW021758)

Organism: Homo sapiens
Category: Metabolite Pathway / Metabolic

## Summary
A triglyceride (TG, triacylglycerol, TAG, or triacylglyceride) is an ester derived from glycerol and three fatty acids. Triglycerides are the main constituents of body fat in humans and other animals, as well as vegetable fat. They are also present in the blood to enable the bidirectional transference of adipose fat and blood glucose from the liver, and are a major component of human skin oils. (Wikipedia) De novo biosynthesis of triglycerides is also known as the phosphatidic acid pathway, and it is mainly associated with the liver and adipose tissue. All membrane-localized enzymes are coloured dark green in the image. First, dihydroxyacetone phosphate (or glycerone phosphate) from glycolysis is used by the cytosolic enzyme glycerol-3-phosphate dehydrogenase [NAD(+)] to synthesize sn-glycerol 3-phosphate. Second, the mitochondrial outer membrane enzyme glycerol-3-phosphate acyltransferase esterifies an acyl-group to the sn-1 position of sn-glycerol 3-phosphate to form 1-acyl-sn-glycerol 3-phosphate (lysophosphatidic acid or LPA). The next three steps are localized to the endoplasmic reticulum membrane. The enzyme 1-acyl-sn-glycerol-3-phosphate acyltransferase converts LPA into phosphatidic acid (1,2-diacyl-sn-glycerol 3-phosphate) by esterifying an acyl-group to the sn-2 position of the glycerol backbone. Next, magnesium-dependent phosphatidate phosphatase catalyzes the conversion of phosphatidic acid into diacylglycerol. Last, the enzyme diacylglycerol O-acyltransferase synthesizes triacylglycerol from diacylglycerol and a fatty acyl-CoA.

## Steps
1. NADH + Dihydroxyacetone phosphate + Hydrogen Ion => NAD + Glycerol 3-phosphate; catalysed by Glycerol-3-phosphate dehydrogenase [NAD(+)], cytoplasmic (GPD1)
2. Myristoleoyl-CoA + Glycerol 3-phosphate => Coenzyme A + LPA(14:1(9Z)/0:0); catalysed by Glycerol-3-phosphate acyltransferase 1, mitochondrial (GPAM)
3. Meadoyl-CoA + LPA(14:1(9Z)/0:0) => Coenzyme A + PA(14:1(9Z)/20:3(5Z,8Z,11Z)); catalysed by 1-acyl-sn-glycerol-3-phosphate acyltransferase alpha (AGPAT1)
4. Water + PA(14:1(9Z)/20:3(5Z,8Z,11Z)) => DG(14:1(9Z)/20:3(5Z,8Z,11Z)/0:0) + Phosphate; catalysed by Phosphatidate phosphatase LPIN1 (LPIN1)
5. DG(14:1(9Z)/20:3(5Z,8Z,11Z)/0:0) + Gondoyl-CoA => Coenzyme A + TG(14:1(9Z)/20:3(5Z,8Z,11Z)/20:1(11Z)); catalysed by Diacylglycerol O-acyltransferase 1 (DGAT1)

## Linked pathways
Glycolysis via Dihydroxyacetone phosphate

## Proteins
Glycerol-3-phosphate acyltransferase 1, mitochondrial (GPAM, Q9HCL2); Glycerol-3-phosphate dehydrogenase [NAD(+)], cytoplasmic (GPD1, P21695); 1-acyl-sn-glycerol-3-phosphate acyltransferase alpha (AGPAT1, Q99943); Diacylglycerol O-acyltransferase 1 (DGAT1, O75907); Phosphatidate phosphatase LPIN1 (LPIN1, Q14693)

## Metabolites
Coenzyme A; DG(14:1(9Z)/20:3(5Z,8Z,11Z)/0:0); Dihydroxyacetone phosphate; Glycerol 3-phosphate; Gondoyl-CoA; Hydrogen Ion; LPA(14:1(9Z)/0:0); Meadoyl-CoA; Myristoleoyl-CoA; NAD; NADH; PA(14:1(9Z)/20:3(5Z,8Z,11Z)); Phosphate; TG(14:1(9Z)/20:3(5Z,8Z,11Z)/20:1(11Z)); Water

## References
PMID 18238778, PMID 21873652, PMID 16214399, PMID 8944226, PMID 24549054, PMID 7772607, PMID 14702039, PMID 17974005